Oxidative phosphorylation - Nostoc sp. ATCC 53789
KEGG pathway nost00190
Organism: Nostoc sp. ATCC 53789 (Prokaryotes > Bacteria > Cyanobacteriota > Nostoc)
Projected from a reference pathway through KEGG orthologs, so not all of it need apply to this organism.
Class: Metabolism > Energy metabolism

Reactions
* Succinate + Quinone => Fumarate + Hydroquinone. Quinone + Succinate <=> Hydroquinone + Fumarate (R02164, EC 1.3.5.1). Catalysed by succinate dehydrogenase flavoprotein subunit: GJB62_24060; succinate dehydrogenase iron-sulfur subunit: GJB62_10515; succinate dehydrogenase cytochrome b subunit: GJB62_21850.
* Ubiquinone + NADH + H+ => Ubiquinol + NAD+. Ubiquinone + NADH + H+ + 4 H+ <=> Ubiquinol + NAD+ + 4 H+ (R11945, EC 7.1.1.2). Catalysed by NAD(P)H-quinone oxidoreductase subunit 1: nuoH (GJB62_11405); NAD(P)H-quinone oxidoreductase subunit 2: GJB62_17995; NAD(P)H-quinone oxidoreductase subunit 3: GJB62_11845; NAD(P)H-quinone oxidoreductase subunit 4: GJB62_02780, GJB62_09035, GJB62_17110, GJB62_18670, GJB62_26350; NAD(P)H-quinone oxidoreductase subunit 4L: nuoK (GJB62_11420); NAD(P)H-quinone oxidoreductase subunit 5: GJB62_09070, GJB62_17100, GJB62_18665; NAD(P)H-quinone oxidoreductase subunit 6: GJB62_11415; NAD(P)H-quinone oxidoreductase subunit H: GJB62_08330; NAD(P)H-quinone oxidoreductase subunit I: ndhI (GJB62_11410); NAD(P)H-quinone oxidoreductase subunit J: GJB62_11855; NAD(P)H-quinone oxidoreductase subunit K: GJB62_11850; NAD(P)H-quinone oxidoreductase subunit L: GJB62_30010; NAD(P)H-quinone oxidoreductase subunit M: GJB62_04715; NAD(P)H-quinone oxidoreductase subunit N: GJB62_20630; bidirectional [NiFe] hydrogenase diaphorase subunit: hoxE (GJB62_02010); bidirectional [NiFe] hydrogenase diaphorase subunit: GJB62_02005; bidirectional [NiFe] hydrogenase diaphorase subunit: hoxU (GJB62_02300).

Other genes on the map
* GJB62_13555: NAD(P)-binding protein [K03885; EC 1.6.5.9]
* GJB62_16755: NAD(P)-binding protein [K03885; EC 1.6.5.9]
* GJB62_11935: protoheme IX farnesyltransferase [K02257; EC 2.5.1.141]
* GJB62_03720: heme-copper oxidase subunit III [K02276; EC 7.1.1.9]
* GJB62_11915: heme-copper oxidase subunit III [K02276; EC 7.1.1.9]
* GJB62_23425: heme-copper oxidase subunit III [K02276; EC 7.1.1.9]
* GJB62_29210: heme-copper oxidase subunit III [K02276; EC 7.1.1.9]
* ctaD (GJB62_03725): (GenBank) cytochrome c oxidase subunit I [K02274; EC 7.1.1.9]
* ctaD (GJB62_11920): (GenBank) cytochrome c oxidase subunit I [K02274; EC 7.1.1.9]
* ctaD (GJB62_23430): (GenBank) cytochrome c oxidase subunit I [K02274; EC 7.1.1.9]
* GJB62_29215: cytochrome c oxidase subunit I [K02274; EC 7.1.1.9]
* GJB62_03730: cytochrome C oxidase subunit II [K02275; EC 7.1.1.9]
* GJB62_11925: cytochrome C oxidase subunit II [K02275; EC 7.1.1.9]
* GJB62_23435: cytochrome c oxidase subunit II [K02275; EC 7.1.1.9]
* GJB62_29220: cytochrome c oxidase subunit II [K02275; EC 7.1.1.9]
* GJB62_11930: heme A synthase [K02259; EC 1.17.99.9]
* atpA (GJB62_14180): (GenBank) F0F1 ATP synthase subunit alpha [K02111; EC 7.1.2.2, 7.2.2.1]
* atpD (GJB62_20460): (GenBank) F0F1 ATP synthase subunit beta [K02112; EC 7.1.2.2, 7.2.2.1]
* GJB62_14175: F0F1 ATP synthase subunit gamma [K02115]
* GJB62_14185: F0F1 ATP synthase subunit delta [K02113]
* GJB62_20465: F0F1 ATP synthase subunit epsilon [K02114]
* GJB62_14205: F0F1 ATP synthase subunit A [K02108]
* GJB62_14190: F0F1 ATP synthase subunit B [K02109]
* GJB62_14195: F0F1 ATP synthase subunit B' [K02109]
* atpE (GJB62_14200): (GenBank) ATP synthase F0 subunit C [K02110]
* GJB62_23925: inorganic pyrophosphatase [K01507; EC 3.6.1.1]
* ppk1 (GJB62_13180): (GenBank) polyphosphate kinase 1 [K00937; EC 2.7.4.1]
* ppk2 (GJB62_03340): (GenBank) polyphosphate kinase 2 [K22468; EC 2.7.4.34]

Modules complete in this genome
* NAD(P)H:quinone oxidoreductase, chloroplasts and cyanobacteria (M00145)
* Cytochrome c oxidase, prokaryotes (M00155)
* F-type ATPase, prokaryotes and chloroplasts (M00157)
